Miscellaneous in Salmonella enterica subsp enterica serovar Agona str 59 F 08
Subsystem of AGORA2 Salmonella enterica subsp enterica serovar Agona str 59 F 08, a genome-scale metabolic model of Salmonella enterica subsp enterica serovar Agona str 59 F 08, version 2.01. It holds 18 reactions and 29 genes.

1. ADP:alpha-D-aldose-1-phosphate adenylyltransferase (AAPAT)
   ADP + beta-L-Aldose 1-phosphate <=> ADP-aldose + phosphate  (cytosol)
   Genes: WP_001092269.1

2. Amide hydrolase (AMDH)
   Amide + H2O <=> R total + Ammonium  (cytosol)
   Genes: WP_000789870.1 or SA59_RS23460

3. cyclic 2,3-diphosphoglycerate synthase (CSDPGS)
   2,3-bisphosphonato-D-glycerate(5-) + ATP + H+ <=> ADP + Cyclic 2,3-bisphospho-D-glycerate + phosphate  (cytosol)
   Genes: WP_001219244.1 or SA59_RS10265

4. D-Glyceraldehyde 3-phosphate phosphatase (GLYALDPP)
   L-arginine + Glyceraldehyde 3-phosphate <=> H+ + L-N2-(2-Carboxyethyl)arginine + phosphate  (cytosol)
   Genes: WP_000357288.1 or SA59_RS15330

5. Carboxylic Acid Dissociation (H2CO3D), EC 4.2.1.1
   CO2 + H2O <=> H+ + Bicarbonate  (cytosol)
   Genes: SA59_RS25890 or WP_000651591.1
   MetaNetX MNXR2856

6. Peptidylproline Cis-Trans-Isomerase (HMR_9492), EC 5.2.1.8
   Peptidylproline-(Omega=0) <=> Peptidylproline-(Omega=180)  (cytosol)
   Genes: WP_000969432.1 or WP_000861341.1
   Rhea 16240; KEGG R04273

7. S-Adenosyl-L-Methionine:tRNA Guanine N7-Methyltransferase; (HMR_9520), EC 2.1.1.33
   tRNA-Containing-N7-Methylguanine + S-Adenosyl-L-homocysteine + H+ <=> tRNA-Guanine + S-Adenosyl-L-methionine  (cytosol)
   Genes: WP_006493490.1
   Rhea 42711; KEGG R00600

8. S-Adenosyl-L-Methionine:2- (3-Carboxy-3-Aminopropyl)-L-Histidine Methyltransferase (HMR_9549), EC 2.1.1.98
   Peptide-2-[3-Carboxy-3-(Methylammonio)Propyl]-L-Histidine + S-Adenosyl-L-homocysteine + H+ <=> Peptide-2-(3-Carboxy-3-Aminopropyl)-L-Histidine + S-Adenosyl-L-methionine  (cytosol)
   Genes: WP_000068738.1
   Rhea 36422; KEGG R04481

9. Aminoacyl-tRNA Aminoacylhydrolase (HMR_9522), EC 3.1.1.29
   N-Substituted-Aminoacyl-tRNA + H2O => N-Substituted-Amino-Acid + tRNA  (cytosol)
   Genes: SA59_RS24245
   Rhea 54451; KEGG R04238

10. 2-Oxo-acid carboxy-lyase (OACL)
   2-Oxocarboxylate + H+ <=> Aldehyde + CO2  (cytosol)
   Genes: SA59_RS07755

11. primary_alcohol:NAD+ oxidoreductase (POHNADOR)
   Primary alcohol + NAD+ <=> Aldehyde + H+ + NADH  (cytosol)
   Genes: SA59_RS19040 or SA59_RS18125 or WP_000864936.1 or SA59_RS25080 or WP_000152567.1

12. alcohol:NAD+ oxidoreductase (OHNADOR)
   2-Hydroxymethylnaphthalene + NAD+ <=> 2-Naphthaldehyde + H+ + NADH  (cytosol)
   Genes: SA59_RS18125 or SA59_RS19040 or WP_000864936.1 or WP_000152567.1 or SA59_RS25080

13. alcohol:NAD+ oxidoreductase (OHOR)
   1-Hydroxymethylnaphthalene + NAD+ <=> 1-Naphthaldehyde + H+ + NADH  (cytosol)
   Genes: SA59_RS18125 or SA59_RS19040 or WP_000864936.1 or WP_000152567.1 or SA59_RS25080

14. Orthophosphoric-monoester phosphohydrolase (alkaline optimum) (OPMEPH)
   H2O + Phosphate monoester <=> H+ + alcohol + phosphate  (cytosol)
   Genes: WP_000985574.1 or WP_000217910.1

15. NAD+:peptide-diphthamide N-(ADP-D-ribosyl)transferase (PDT)
   NAD+ + Peptide diphthamide <=> H+ + Nicotinamide + Peptide N-(ADP-D-ribosyl)diphthamide  (cytosol)
   Genes: WP_000477840.1 or SA59_RS26825

16. [Acetyl-CoA carboxylase] phosphate phosphohydrolase (PPH)
   [Acetyl-CoA carboxylase] phosphate + H2O <=> [Acetyl-CoA carboxylase] + H+ + phosphate  (cytosol)
   Genes: WP_000482226.1

17. Peroxidase (Multiple Substrates) (PRDX), EC 1.11.1.21, 1.11.1.6, 1.11.1.7
   Hydrogen peroxide + methanol => formaldehyde + 2 H2O  (cytosol)
   Genes: (WP_000019105.1 or SA59_RS19945 or SA59_RS23495) or (WP_000244731.1 or SA59_RS23495)
   Rhea 30694; KEGG R00602; MetaNetX MNXR103159

18. Secondary_alcohol:NAD+ oxidoreductase (SOHOR)
   Secondary alcohol + NAD+ <=> H+ + Ketone + NADH  (cytosol)
   Genes: WP_000864936.1 or SA59_RS25080 or WP_000152567.1 or SA59_RS18125 or SA59_RS19040